Vitamin B6 metabolism in Escherichia coli DEC12B
Subsystem of AGORA2 Escherichia coli DEC12B, a genome-scale metabolic model of Escherichia coli DEC12B, version 2.01. It holds 14 reactions and 21 genes.

1. Erythrose 4-phosphate dehydrogenase (E4PD), EC 1.2.1.72
   D-Erythrose 4-phosphate + H2O + NAD+ ⇌ 4-Phospho-D-erythronate + 2 H+ + NADH  (cytosol)
   Genes: 868192.3.1900.peg or 868192.3.2368.peg or 868192.3.2369.peg

2. Erythronate 4-phosphate (4per) dehydrogenase (PERD), EC 1.1.1.290
   4-Phospho-D-erythronate + NAD+ ⇌ H+ + NADH + 2-Oxo-3-hydroxy-4-phosphobutanoate  (cytosol)
   Genes: 868192.3.3224_3.peg

3. O-Phospho-4-hydroxy-L-threonine:2-oxoglutarate aminotransferase (OHPBAT), EC 2.6.1.52
   L-glutamate + 2-Oxo-3-hydroxy-4-phosphobutanoate ⇌ 2-Oxoglutarate + O-Phospho-4-hydroxy-L-threonine  (cytosol)
   Genes: 868192.3.1307.peg

4. 4-Hydroxy-L-threonine synthase (4HTHRS), EC 4.2.3.1
   H2O + O-Phospho-4-hydroxy-L-threonine → 4-Hydroxy-L-threonine + phosphate  (cytosol)
   Genes: BD23_RS24690 or WP_000781067.1

5. NAD-dependent threonine 4-phosphate dehydrogenase (PHTHRDH), EC 1.1.1.262
   NAD+ + O-Phospho-4-hydroxy-L-threonine ⇌ 2-Amino-3-oxo-4-phosphonooxybutyrate + H+ + NADH  (cytosol)
   Genes: 868192.3.254_6.peg

6. 4-hydroxythreonine-4-phosphate dehydrogenase (AMOPBHL), EC 1.1.1.262
   2-Amino-3-oxo-4-phosphonooxybutyrate + H+ → 3-Amino-2-oxopropyl phosphate + CO2  (cytosol)
   Genes: WP_000241259.1 or BD23_RS24465

7. pyridoxine 5-phosphate synthase (PDX5PSYN), EC 2.6.99.2
   3-Amino-2-oxopropyl phosphate + 1-deoxy-D-xylulose 5-phosphate → 2 H2O + H+ + Pyridoxine 5-phosphate + phosphate  (cytosol)
   Genes: 868192.3.3502.peg

8. Pyridoxine 5-Phosphate Oxidase (PDX5PO), EC 1.4.3.5
   O2 + Pyridoxine 5-phosphate → Hydrogen peroxide + Pyridoxal 5-phosphate  (cytosol)
   Genes: 868192.3.2232.peg

9. pyridoxine 5-phosphate oxidase (anaerboic (PDX5PO2), EC 1.4.3.5
   NAD+ + Pyridoxine 5-phosphate → H+ + NADH + Pyridoxal 5-phosphate  (cytosol)

10. 4-(phosphonooxy)threonine:NAD oxidoreductase (POTOR)
   NAD+ + O-Phospho-4-hydroxy-L-threonine ⇌ 3-Amino-2-oxopropyl phosphate + CO2 + NADH  (cytosol)
   Genes: WP_000241259.1 or BD23_RS24465

11. Pyridoxamine Kinase (PYDAMK), EC 2.7.1.35
   ATP + Pyridoxamine → ADP + H+ + Pyridoxamine 5-phosphate  (cytosol)
   Genes: (BD23_RS15725 or WP_000789751.1 or BD23_RS10855) or (WP_000241660.1 or BD23_RS24695)

12. Pyridoxamine 5-Phosphate Oxidase (PYAM5POr), EC 1.4.3.5
   H2O + O2 + Pyridoxamine 5-phosphate → Hydrogen peroxide + Ammonium + Pyridoxal 5-phosphate  (cytosol)
   Genes: BD23_RS15715 or WP_000634186.1

13. Pyridoxal Kinase (PYDXK), EC 2.7.1.35
   ATP + Pyridoxal → ADP + H+ + Pyridoxal 5-phosphate  (cytosol)
   Genes: 868192.3.2230_11.peg or 868192.3.3312_11.peg

14. Pyridoxine Kinase (PYDXNK), EC 2.7.1.35
   ATP + Pyridoxine → ADP + H+ + Pyridoxine 5-phosphate  (cytosol)
   Genes: (BD23_RS15725 or WP_000789751.1 or BD23_RS10855) or (WP_000241660.1 or BD23_RS24695)